# Microbial metabolism in diverse environments - Shouchella hunanensis (part 2 of 2)
KEGG pathway shua01120
Organism: Shouchella hunanensis (Prokaryotes > Bacteria > Bacilli > Shouchella)
The steps and any description are KEGG's general ones. This genome's genes are matched to them by orthology.

Further reactions:
- Glycolaldehyde <=> Glycolate. Glycolaldehyde + NAD+ + H2O <=> Glycolate + NADH + H+ (R01333, EC 1.2.1.21). Catalysed by lactaldehyde dehydrogenase / glycolaldehyde dehydrogenase: aldA (PQ477_09290).
- Glycolate <=> Glyoxylate. Glycolate + NADP+ <=> Glyoxylate + NADPH + H+ (R00465, EC 1.1.1.79). Catalysed by glyoxylate/hydroxypyruvate/2-ketogluconate reductase: PQ477_08075.
- Glycolate <=> Glyoxylate. Glycolate + Oxygen <=> Glyoxylate + Hydrogen peroxide (R00475, EC 1.1.3.15). Catalysed by glycolate dehydrogenase FAD-linked subunit: PQ477_16845; glycolate dehydrogenase iron-sulfur subunit: PQ477_16850.
- Glycolate <=> Glyoxylate. Glycolate + Acceptor <=> Glyoxylate + Reduced acceptor (R00476, EC 1.1.99.14). Catalysed by glycolate dehydrogenase FAD-linked subunit: PQ477_16845; glycolate dehydrogenase iron-sulfur subunit: PQ477_16850.
- Pyruvate <=> Phosphoenolpyruvate. ATP + Pyruvate <=> ADP + Phosphoenolpyruvate (R00200, EC 2.7.1.40). Catalysed by pyruvate kinase: pyk (PQ477_01610).
- Pyruvate <=> Acetyl-CoA. Pyruvate + CoA + NAD+ <=> Acetyl-CoA + CO2 + NADH + H+ (R00209, EC 1.2.1.104). Catalysed by pyruvate dehydrogenase E1 component subunit alpha: pdhA (PQ477_00050), pdhA (PQ477_12600); pyruvate dehydrogenase E1 component subunit beta: PQ477_00045, PQ477_12605; dihydrolipoyl dehydrogenase: lpdA (PQ477_00035), lpdA (PQ477_00195), PQ477_12615; pyruvate dehydrogenase E2 component (dihydrolipoyllysine-residue acetyltransferase): PQ477_00040, PQ477_12610.
- Succinate semialdehyde <=> Succinate. Succinate semialdehyde + NAD+ + H2O <=> Succinate + NADH + H+ (R00713, EC 1.2.1.16). Catalysed by succinate-semialdehyde dehydrogenase / glutarate-semialdehyde dehydrogenase: PQ477_09760, PQ477_14875.
- Succinate semialdehyde <=> Succinate. Succinate semialdehyde + NADP+ + H2O <=> Succinate + NADPH + H+ (R00714, EC 1.2.1.16, 1.2.1.79). Catalysed by succinate-semialdehyde dehydrogenase / glutarate-semialdehyde dehydrogenase: PQ477_09760, PQ477_14875.
- (S)-3-Hydroxybutanoyl-CoA <=> Acetoacetyl-CoA. (S)-3-Hydroxybutanoyl-CoA + NADP+ <=> Acetoacetyl-CoA + NADPH + H+ (R01976, EC 1.1.1.157). Catalysed by 3-hydroxybutyryl-CoA dehydrogenase: PQ477_06390, PQ477_10880, PQ477_12570.
- L-Glutamate <=> L-Glutamine. 2 L-Glutamate + NADP+ <=> L-Glutamine + 2-Oxoglutarate + NADPH + H+ (R00114, EC 1.4.1.13). Catalysed by glutamate synthase (NADPH) large chain: gltB; glutamate synthase (NADPH) small chain: PQ477_18705.
- L-Glutamate <=> 2-Oxoglutarate. L-Glutamate + NAD+ + H2O <=> 2-Oxoglutarate + Ammonia + NADH + H+ (R00243, EC 1.4.1.2, 1.4.1.3). Catalysed by glutamate dehydrogenase: PQ477_19170; glutamate dehydrogenase (NAD(P)+): PQ477_11170.
- 2-Oxoglutarate <=> Succinyl-CoA. 2-Oxoglutarate + CoA + NAD+ <=> Succinyl-CoA + CO2 + NADH + H+ (R08549, EC 1.2.1.105). Catalysed by 2-oxoglutarate dehydrogenase E1 component: PQ477_19410; dihydrolipoyl dehydrogenase: lpdA, PQ477_12615; 2-oxoglutarate dehydrogenase E2 component (dihydrolipoamide succinyltransferase): odhB (PQ477_19405).
- 4-Aminobutanoate <=> Succinate semialdehyde. 4-Aminobutanoate + 2-Oxoglutarate <=> Succinate semialdehyde + L-Glutamate (R01648, EC 2.6.1.19). Catalysed by 4-aminobutyrate aminotransferase: PQ477_02600.
- L-Glutamyl-tRNA(Glu) <=> (S)-4-Amino-5-oxopentanoate. L-Glutamyl-tRNA(Glu) + NADPH + H+ <=> (S)-4-Amino-5-oxopentanoate + tRNA(Glu) + NADP+ (R04109, EC 1.2.1.70). Catalysed by glutamyl-tRNA reductase: hemA (PQ477_01155).
- (S)-4-Amino-5-oxopentanoate <=> 5-Aminolevulinate. 5-Aminolevulinate <=> (S)-4-Amino-5-oxopentanoate (R02272, EC 5.4.3.8). Catalysed by glutamate-1-semialdehyde 2,1-aminomutase: hemL (PQ477_01135), PQ477_14535.
- 5-Aminolevulinate <=> Porphobilinogen. 2 5-Aminolevulinate <=> Porphobilinogen + 2 H2O (R00036, EC 4.2.1.24). Catalysed by porphobilinogen synthase: hemB (PQ477_01140).
- Porphobilinogen <=> Hydroxymethylbilane. 4 Porphobilinogen + H2O <=> Hydroxymethylbilane + 4 Ammonia (R00084, EC 2.5.1.61). Catalysed by hydroxymethylbilane synthase: hemC (PQ477_01150).
- Hydroxymethylbilane <=> Uroporphyrinogen III. Hydroxymethylbilane <=> Uroporphyrinogen III + H2O (R03165, EC 4.2.1.75). Catalysed by uroporphyrinogen-III synthase: PQ477_01145, PQ477_15970; uroporphyrinogen III methyltransferase / synthase: cobA (PQ477_12460).
- Uroporphyrinogen III <=> Precorrin 2. 2 S-Adenosyl-L-methionine + Uroporphyrinogen III <=> 2 S-Adenosyl-L-homocysteine + Precorrin 2 (R03194, EC 2.1.1.107). Catalysed by uroporphyrinogen III methyltransferase / synthase: cobA.
- 3-Phospho-D-glycerate <=> 3-Phosphonooxypyruvate. 3-Phospho-D-glycerate + NAD+ <=> 3-Phosphonooxypyruvate + NADH + H+ (R01513, EC 1.1.1.95). Catalysed by D-3-phosphoglycerate dehydrogenase / 2-oxoglutarate reductase: PQ477_06660, PQ477_13830, serA (PQ477_19245).
- Glycerone phosphate <=> Methylglyoxal. Glycerone phosphate <=> Methylglyoxal + Orthophosphate (R01016, EC 4.2.3.3). Catalysed by methylglyoxal synthase: PQ477_18910.
- D-Ribose 5-phosphate <=> 5-Phospho-alpha-D-ribose 1-diphosphate. ATP + D-Ribose 5-phosphate <=> AMP + 5-Phospho-alpha-D-ribose 1-diphosphate (R01049, EC 2.7.6.1). Catalysed by ribose-phosphate pyrophosphokinase: PQ477_03160, PQ477_08010.
- D-Lysine <=> 6-Amino-2-oxohexanoate. D-Lysine + 2-Oxo acid <=> 6-Amino-2-oxohexanoate + D-Amino acid (R02851, EC 2.6.1.21). Catalysed by D-alanine transaminase: dat (PQ477_00375).
- L-Serine <=> O-Acetyl-L-serine. L-Serine + Acetyl-CoA <=> O-Acetyl-L-serine + CoA (R00586, EC 2.3.1.30). Catalysed by serine O-acetyltransferase: cysE (PQ477_08330).
- Hydrogen sulfide + O-Acetyl-L-serine <=> Acetate + L-Cysteine. O-Acetyl-L-serine + Hydrogen sulfide <=> L-Cysteine + Acetate (R00897, EC 2.5.1.47). Catalysed by cysteine synthase: cysK (PQ477_01930), cysK (PQ477_08155).
- L-Serine <=> 5,10-Methylenetetrahydromethanopterin. L-Serine + 5,6,7,8-Tetrahydromethanopterin <=> 5,10-Methylenetetrahydromethanopterin + Glycine + H2O (R09099, EC 2.1.2.1). Catalysed by glycine hydroxymethyltransferase: PQ477_06255.
- 2-Phospho-D-glycerate <=> 3-Phospho-D-glycerate (R01518, EC 5.4.2.11, 5.4.2.12). Catalysed by 2,3-bisphosphoglycerate-dependent phosphoglycerate mutase: PQ477_02610, PQ477_06635, PQ477_14165; 2,3-bisphosphoglycerate-independent phosphoglycerate mutase: gpmI (PQ477_02675).
- alpha-D-Glucose 6-phosphate <=> beta-D-Fructose 6-phosphate (R02740, EC 5.3.1.9). Catalysed by glucose-6-phosphate isomerase: PQ477_02195.
- 4-Hydroxybenzoate <=> Phenol. 4-Hydroxybenzoate <=> Phenol + CO2 (R01238, EC 4.1.1.61). Catalysed by flavin prenyltransferase: PQ477_02660.
- Formate <=> CO2. Formate + NAD+ <=> H+ + CO2 + NADH (R00519, EC 1.17.1.9). Catalysed by formate dehydrogenase major subunit: fdhF (PQ477_03335).
- 2,3-Dihydroxytoluene <=> 2-Hydroxy-6-keto-2,4-heptadienoate. 2,3-Dihydroxytoluene + Oxygen <=> 2-Hydroxy-6-keto-2,4-heptadienoate (R04089, EC 1.13.11.2). Catalysed by catechol 2,3-dioxygenase: PQ477_03900.
- 2-Formylglutarate <=> (S)-2-(Hydroxymethyl)glutarate. 2-Formylglutarate + NADH + H+ <=> (S)-2-(Hydroxymethyl)glutarate + NAD+ (R07985, EC 1.1.1.291). Catalysed by 2-hydroxymethylglutarate dehydrogenase: PQ477_20810.
- Methylitaconate <=> 2,3-Dimethylmaleate (R03070, EC 5.3.3.6). Catalysed by methylitaconate Delta-isomerase: PQ477_12930.
- Formaldehyde <=> Formate. Formaldehyde + NAD+ + H2O <=> Formate + NADH + H+ (R00604, EC 1.2.1.46). Catalysed by glutathione-independent formaldehyde dehydrogenase: fdhA (PQ477_09735).
- D-Gluconic acid <=> 6-Phospho-D-gluconate. ATP + D-Gluconic acid <=> ADP + 6-Phospho-D-gluconate (R01737, EC 2.7.1.12). Catalysed by gluconokinase: PQ477_18595.
- D-Gluconic acid <=> 2-Keto-D-gluconic acid. D-Gluconic acid + NADP+ <=> 2-Keto-D-gluconic acid + NADPH + H+ (R01739, EC 1.1.1.215). Catalysed by glyoxylate/hydroxypyruvate/2-ketogluconate reductase: PQ477_08075.
- 2-Dehydro-3-deoxy-D-gluconate <=> (4S)-4,6-Dihydroxy-2,5-dioxohexanoate. 2-Dehydro-3-deoxy-D-gluconate + NAD+ <=> (4S)-4,6-Dihydroxy-2,5-dioxohexanoate + NADH + H+ (R01542, EC 1.1.1.127). Catalysed by 2-dehydro-3-deoxy-D-gluconate 5-dehydrogenase: kduD (PQ477_05595).
- L-Aspartate 4-semialdehyde <=> (2S,4S)-4-Hydroxy-2,3,4,5-tetrahydrodipicolinate. L-Aspartate 4-semialdehyde + Pyruvate <=> (2S,4S)-4-Hydroxy-2,3,4,5-tetrahydrodipicolinate + H2O (R10147, EC 4.3.3.7). Catalysed by 4-hydroxy-tetrahydrodipicolinate synthase: PQ477_05935, dapA (PQ477_18680), dapA (PQ477_19875).
- 5-Hydroxyectoine <=> (2S,3S)-2-Acetamido-3-hydroxy-4-aminobutyrate. 5-Hydroxyectoine + H2O <=> (2S,3S)-2-Acetamido-3-hydroxy-4-aminobutyrate (R13638, EC 3.5.4.44). Catalysed by ectoine hydrolase: PQ477_07690.
- 3-Hydroxypimeloyl-CoA <=> 3-Oxopimeloyl-CoA. 3-Hydroxypimeloyl-CoA + NAD+ <=> 3-Oxopimeloyl-CoA + NADH + H+ (R05305, EC 1.1.1.35). Catalysed by 3-hydroxyacyl-CoA dehydrogenase: PQ477_02575.
- 3-Oxopimeloyl-CoA <=> Glutaryl-CoA. 3-Oxopimeloyl-CoA + CoA <=> Glutaryl-CoA + Acetyl-CoA (R05586, EC 2.3.1.16). Catalysed by acetyl-CoA acyltransferase: PQ477_02570.
- (S)-Allantoin <=> Allantoate. (S)-Allantoin + H2O <=> Allantoate (R02425, EC 3.5.2.5). Catalysed by allantoinase: allB (PQ477_17500).
- Ammonia <=> L-Glutamine. ATP + L-Glutamate + Ammonia <=> ADP + Orthophosphate + L-Glutamine (R00253, EC 6.3.1.2). Catalysed by glutamine synthetase: glnA (PQ477_06605), glnA (PQ477_19705).
- Allantoate <=> (S)-Ureidoglycine. Allantoate + H2O <=> (S)-Ureidoglycine + Ammonia + CO2 (R02423, EC 3.5.3.9). Catalysed by allantoate deiminase: allC (PQ477_17485).
- Acrylic acid <=> Acrylamide. Acrylic acid + Ammonia <=> Acrylamide + H2O (R05551, EC 3.5.1.4). Catalysed by amidase: PQ477_00965, PQ477_11885.
- 3'-Phosphoadenylyl sulfate <=> Adenylyl sulfate. 3'-Phosphoadenylyl sulfate + H2O <=> Adenylyl sulfate + Orthophosphate (R00508, EC 3.1.3.7). Catalysed by bifunctional oligoribonuclease and PAP phosphatase NrnA: PQ477_01655.
- O-Succinyl-L-homoserine + Hydrogen sulfide <=> L-Homocysteine + Succinate (R01288, EC 2.5.1.48). Catalysed by cystathionine gamma-synthase: PQ477_07695, PQ477_19145.
- Thiosulfate <=> Sulfite. Thiosulfate + Cyanide ion <=> Sulfite + Thiocyanate (R01931, EC 2.8.1.1). Catalysed by thiosulfate/3-mercaptopyruvate sulfurtransferase: PQ477_03985.
- D-Glucose 1-phosphate <=> UDP-glucose. UTP + D-Glucose 1-phosphate <=> Diphosphate + UDP-glucose (R00289, EC 2.7.7.9). Catalysed by UTP--glucose-1-phosphate uridylyltransferase: galU (PQ477_05105), galU (PQ477_05420).
- UDP-glucose <=> UDP-glucuronate. UDP-glucose + H2O + 2 NAD+ <=> UDP-glucuronate + 2 NADH + 2 H+ (R00286, EC 1.1.1.22). Catalysed by UDPglucose 6-dehydrogenase: PQ477_05375, PQ477_07155.
- Ethanol <=> Acetaldehyde. Ethanol + NADP+ <=> Acetaldehyde + NADPH + H+ (R00746, EC 1.1.1.2). Catalysed by alcohol dehydrogenase (NADP+): PQ477_09980.
- D-Fructose 1-phosphate <=> Glycerone phosphate. D-Fructose 1-phosphate <=> Glycerone phosphate + D-Glyceraldehyde (R02568, EC 4.1.2.13). Catalysed by fructose-bisphosphate aldolase, class I: PQ477_11085; fructose-bisphosphate aldolase, class II: PQ477_04345, fba.
- alpha-D-Glucose <=> beta-D-Glucose (R01602, EC 5.1.3.3). Catalysed by aldose 1-epimerase: PQ477_07275.
- beta-D-Glucose <=> beta-D-Glucose 6-phosphate. ATP + beta-D-Glucose <=> ADP + beta-D-Glucose 6-phosphate (R01600, EC 2.7.1.2). Catalysed by glucokinase: PQ477_16540.
- alpha-D-Glucose <=> alpha-D-Glucose 6-phosphate. ATP + alpha-D-Glucose <=> ADP + alpha-D-Glucose 6-phosphate (R01786, EC 2.7.1.2). Catalysed by glucokinase: PQ477_16540.
- D-Glucose 1-phosphate <=> alpha-D-Glucose 6-phosphate (R00959, EC 5.4.2.2). Catalysed by phosphoglucomutase: PQ477_15050.
- myo-Inositol <=> 2,4,6/3,5-Pentahydroxycyclohexanone. myo-Inositol + NAD+ <=> 2,4,6/3,5-Pentahydroxycyclohexanone + NADH + H+ (R01183, EC 1.1.1.18). Catalysed by myo-inositol 2-dehydrogenase / D-chiro-inositol 1-dehydrogenase: PQ477_09710.
- 2,4,6/3,5-Pentahydroxycyclohexanone <=> 3D-3,5/4-Trihydroxycyclohexane-1,2-dione. 2,4,6/3,5-Pentahydroxycyclohexanone <=> 3D-3,5/4-Trihydroxycyclohexane-1,2-dione + H2O (R02782, EC 4.2.1.44). Catalysed by inosose dehydratase: iolE (PQ477_09705).
- 3D-3,5/4-Trihydroxycyclohexane-1,2-dione <=> 5-Deoxy-D-glucuronate. 3D-3,5/4-Trihydroxycyclohexane-1,2-dione + H2O <=> 5-Deoxy-D-glucuronate (R08603, EC 3.7.1.22). Catalysed by 3D-(3,5/4)-trihydroxycyclohexane-1,2-dione acylhydrolase (decyclizing): iolD (PQ477_09700).
- 5-Deoxy-D-glucuronate <=> 2-Deoxy-5-keto-D-gluconic acid (R08503, EC 5.3.1.30). Catalysed by 5-deoxy-glucuronate isomerase: iolB (PQ477_09690).
- 2-Deoxy-5-keto-D-gluconic acid <=> 2-Deoxy-5-keto-D-gluconic acid 6-phosphate. 2-Deoxy-5-keto-D-gluconic acid + ATP <=> 2-Deoxy-5-keto-D-gluconic acid 6-phosphate + ADP (R05661, EC 2.7.1.92). Catalysed by 5-dehydro-2-deoxygluconokinase: iolC (PQ477_09695).
- 2-Deoxy-5-keto-D-gluconic acid 6-phosphate <=> Glycerone phosphate. 2-Deoxy-5-keto-D-gluconic acid 6-phosphate <=> 3-Oxopropanoate + Glycerone phosphate (R05378, EC 4.1.2.29). Catalysed by 6-phospho-5-dehydro-2-deoxy-D-gluconate aldolase: fba (PQ477_09715).
- Benzoyl phosphate <=> Benzoate. Benzoyl phosphate + H2O <=> Benzoate + Orthophosphate (R01421, EC 3.6.1.7). Catalysed by acylphosphatase: PQ477_19480.
- D-Glucuronate <=> D-Fructuronate (R01482, EC 5.3.1.12). Catalysed by glucuronate isomerase: uxaC.
- L-Homoserine <=> O-Phospho-L-homoserine. ATP + L-Homoserine <=> ADP + O-Phospho-L-homoserine (R01771, EC 2.7.1.39). Catalysed by homoserine kinase: thrB (PQ477_02390).
- O-Phospho-L-homoserine <=> L-Threonine. O-Phospho-L-homoserine + H2O <=> L-Threonine + Orthophosphate (R01466, EC 4.2.3.1). Catalysed by threonine synthase: thrC (PQ477_02395).
- L-Homoserine <=> L-Aspartate 4-semialdehyde. L-Homoserine + NAD+ <=> L-Aspartate 4-semialdehyde + NADH + H+ (R01773, EC 1.1.1.3). Catalysed by homoserine dehydrogenase: PQ477_07705, PQ477_15445.
- L-Homoserine <=> L-Aspartate 4-semialdehyde. L-Homoserine + NADP+ <=> L-Aspartate 4-semialdehyde + NADPH + H+ (R01775, EC 1.1.1.3). Catalysed by homoserine dehydrogenase: PQ477_07705, PQ477_15445.
- L-Homoserine <=> O-Succinyl-L-homoserine. Succinyl-CoA + L-Homoserine <=> CoA + O-Succinyl-L-homoserine (R01777, EC 2.3.1.46). Catalysed by homoserine O-succinyltransferase/O-acetyltransferase: metA (PQ477_19570).
- (S)-Lactaldehyde <=> (S)-Lactate. (S)-Lactaldehyde + NAD+ + H2O <=> (S)-Lactate + NADH + H+ (R01446, EC 1.2.1.22). Catalysed by lactaldehyde dehydrogenase / glycolaldehyde dehydrogenase: aldA.
- 4-Hydroxyphenylacetate <=> 3,4-Dihydroxyphenylacetate. 4-Hydroxyphenylacetate + Oxygen + NADH + H+ <=> 3,4-Dihydroxyphenylacetate + NAD+ + H2O (R02698, EC 1.14.14.9). Catalysed by 4-hydroxyphenylacetate 3-monooxygenase: PQ477_03385.
- LL-2,6-Diaminoheptanedioate <=> meso-2,6-Diaminoheptanedioate (R02735, EC 5.1.1.7). Catalysed by diaminopimelate epimerase: dapF (PQ477_02345).
- meso-2,6-Diaminoheptanedioate <=> L-Lysine. meso-2,6-Diaminoheptanedioate <=> L-Lysine + CO2 (R00451, EC 4.1.1.20). Catalysed by diaminopimelate decarboxylase: PQ477_05180, lysA (PQ477_17020).
- D-Fructose <=> D-Fructose 1-phosphate. Protein N(pi)-phospho-L-histidine + D-Fructose <=> Protein histidine + D-Fructose 1-phosphate (R03232, EC 2.7.1.202). Catalysed by fructose PTS system EIIA component: PQ477_05470; fructose PTS system EIIBC or EIIC component: PQ477_05475, PQ477_14270.
- D-Allose 6-phosphate <=> D-Allulose 6-phosphate (R09030, EC 5.3.1.6). Catalysed by ribose 5-phosphate isomerase B: rpiB.
- 3-Hydroxy-3-(4-methylpent-3-en-1-yl)glutaryl-CoA <=> 7-Methyl-3-oxo-6-octenoyl-CoA. 3-Hydroxy-3-(4-methylpent-3-en-1-yl)glutaryl-CoA <=> 7-Methyl-3-oxo-6-octenoyl-CoA + Acetate (R08090, EC 4.1.3.4). Catalysed by hydroxymethylglutaryl-CoA lyase: PQ477_11565, PQ477_13630.
- 7-Methyl-3-oxo-6-octenoyl-CoA <=> 5-Methylhex-4-enoyl-CoA + Acetyl-CoA. 7-Methyl-3-oxo-6-octenoyl-CoA + CoA <=> 5-Methylhex-4-enoyl-CoA + Acetyl-CoA (R08091, EC 2.3.1.16). Catalysed by acetyl-CoA acyltransferase: PQ477_02570.
- (2E)-5-Methylhexa-2,4-dienoyl-CoA <=> 3-Hydroxy-5-methylhex-4-enoyl-CoA. (2E)-5-Methylhexa-2,4-dienoyl-CoA + H2O <=> 3-Hydroxy-5-methylhex-4-enoyl-CoA (R08093, EC 4.2.1.17). Catalysed by enoyl-CoA hydratase: PQ477_12565.
- 5-Methyl-3-oxo-4-hexenoyl-CoA <=> 3-Methylcrotonyl-CoA. 5-Methyl-3-oxo-4-hexenoyl-CoA + CoA <=> 3-Methylcrotonyl-CoA + Acetyl-CoA (R08095, EC 2.3.1.16). Catalysed by acetyl-CoA acyltransferase: PQ477_02570.
- O-Phospho-L-serine <=> 3-Phosphonooxypyruvate. O-Phospho-L-serine + 2-Oxoglutarate <=> 3-Phosphonooxypyruvate + L-Glutamate (R04173, EC 2.6.1.52). Catalysed by phosphoserine aminotransferase: serC (PQ477_15205).
- 2,3,4,5-Tetrahydrodipicolinate <=> (2S,4S)-4-Hydroxy-2,3,4,5-tetrahydrodipicolinate. 2,3,4,5-Tetrahydrodipicolinate + NAD+ + H2O <=> (2S,4S)-4-Hydroxy-2,3,4,5-tetrahydrodipicolinate + NADH + H+ (R04198, EC 1.17.1.8). Catalysed by 4-hydroxy-tetrahydrodipicolinate reductase: dapB (PQ477_18915).
- 2,3,4,5-Tetrahydrodipicolinate <=> (2S,4S)-4-Hydroxy-2,3,4,5-tetrahydrodipicolinate. 2,3,4,5-Tetrahydrodipicolinate + NADP+ + H2O <=> (2S,4S)-4-Hydroxy-2,3,4,5-tetrahydrodipicolinate + NADPH + H+ (R04199, EC 1.17.1.8). Catalysed by 4-hydroxy-tetrahydrodipicolinate reductase: dapB.
- N-Succinyl-LL-2,6-diaminoheptanedioate <=> N-Succinyl-2-L-amino-6-oxoheptanedioate. N-Succinyl-LL-2,6-diaminoheptanedioate + 2-Oxoglutarate <=> N-Succinyl-2-L-amino-6-oxoheptanedioate + L-Glutamate (R04475, EC 2.6.1.17). Catalysed by acetylornithine/N-succinyldiaminopimelate aminotransferase: PQ477_00095, PQ477_00805.
- 3-Sulfocatechol <=> 2-Hydroxymuconate. 3-Sulfocatechol + Oxygen + H2O <=> 2-Hydroxymuconate + Sulfite (R07795, EC 1.13.11.2). Catalysed by catechol 2,3-dioxygenase: PQ477_03900.
- Chloroacetaldehyde <=> Chloroacetic acid. Chloroacetaldehyde + NAD+ + H2O <=> Chloroacetic acid + NADH + H+ (R05286, EC 1.2.1.3). Catalysed by aldehyde dehydrogenase (NAD+): PQ477_07070, PQ477_14315.
- trans-3-Chloroallyl aldehyde <=> trans-3-Chloroacrylic acid. trans-3-Chloroallyl aldehyde + H2O <=> trans-3-Chloroacrylic acid + 2 H+ (R05237, EC 1.2.1.3). Catalysed by aldehyde dehydrogenase (NAD+): PQ477_07070, PQ477_14315.
- cis-3-Chloroallyl aldehyde <=> cis-3-Chloroacrylic acid. cis-3-Chloroallyl aldehyde + H2O <=> cis-3-Chloroacrylic acid + 2 H+ (R05238, EC 1.2.1.3). Catalysed by aldehyde dehydrogenase (NAD+): PQ477_07070, PQ477_14315.
- 3-Vinylcatechol <=> 2-Hydroxy-6-oxoocta-2,4,7-trienoate. 3-Vinylcatechol + Oxygen <=> 2-Hydroxy-6-oxoocta-2,4,7-trienoate (R05404, EC 1.13.11.2). Catalysed by catechol 2,3-dioxygenase: PQ477_03900.
- Benzoylacetyl-CoA <=> Benzoyl-CoA. Benzoylacetyl-CoA + CoA <=> Benzoyl-CoA + Acetyl-CoA (R05506, EC 2.3.1.16). Catalysed by acetyl-CoA acyltransferase: PQ477_02570.
- 4-Chlorocatechol <=> 5-Chloro-2-hydroxymuconic semialdehyde. 4-Chlorocatechol + Oxygen <=> 5-Chloro-2-hydroxymuconic semialdehyde (R05406, EC 1.13.11.2). Catalysed by catechol 2,3-dioxygenase: PQ477_03900.
- Cyanuric acid <=> 1-Carboxybiuret. Cyanuric acid + H2O <=> 1-Carboxybiuret (R12332, EC 3.5.2.15). Catalysed by cyanuric acid amidohydrolase: PQ477_11855.
- D-Mannonate <=> 2-Dehydro-3-deoxy-D-gluconate. D-Mannonate <=> 2-Dehydro-3-deoxy-D-gluconate + H2O (R05606, EC 4.2.1.8). Catalysed by mannonate dehydratase: uxuA (PQ477_09960).
- 2-Phenylacetamide <=> Phenylacetic acid. 2-Phenylacetamide + H2O <=> Phenylacetic acid + Ammonia (R02540, EC 3.5.1.4). Catalysed by amidase: PQ477_00965, PQ477_11885.
- Benzamide <=> Benzoate. Benzamide + H2O <=> Benzoate + Ammonia (R05590, EC 3.5.1.4). Catalysed by amidase: PQ477_00965, PQ477_11885.
- L-Fucose <=> L-Fucono-1,5-lactone. L-Fucose + NAD+ <=> L-Fucono-1,5-lactone + NADH + H+ (R08926, EC 1.1.1.122). Catalysed by D-threo-aldose 1-dehydrogenase: PQ477_10730.
- 1D-chiro-Inositol <=> 1-Keto-D-chiro-inositol. 1D-chiro-Inositol + NAD+ <=> 1-Keto-D-chiro-inositol + NADH + H+ (R09951, EC 1.1.1.369). Catalysed by myo-inositol 2-dehydrogenase / D-chiro-inositol 1-dehydrogenase: PQ477_09710.
- scyllo-Inositol <=> 2,4,6/3,5-Pentahydroxycyclohexanone. scyllo-Inositol + NAD+ <=> 2,4,6/3,5-Pentahydroxycyclohexanone + NADH + H+ (R09953, EC 1.1.1.370). Catalysed by scyllo-inositol 2-dehydrogenase (NAD+): PQ477_09720.
- Methanesulfonic acid <=> Sulfite. Methanesulfonic acid + Reduced FMN + Oxygen <=> FMN + Sulfite + H2O + Formaldehyde (R10206, EC 1.14.14.34, 1.14.14.5). Catalysed by FMN reductase: PQ477_10490, PQ477_13955.
- 3,24-Dioxocholest-4-en-26-oyl-CoA <=> 3-Oxochol-4-en-24-oyl-CoA. 3,24-Dioxocholest-4-en-26-oyl-CoA + CoA <=> 3-Oxochol-4-en-24-oyl-CoA + Propanoyl-CoA (R13467, EC 2.3.1.16). Catalysed by acetyl-CoA acyltransferase: PQ477_02570.
- 3,22-Dioxochol-4-en-24-oyl-CoA <=> 3-Oxopregnene-20-carboxyl-CoA. 3,22-Dioxochol-4-en-24-oyl-CoA + CoA <=> 3-Oxopregnene-20-carboxyl-CoA + Acetyl-CoA (R13471, EC 2.3.1.16). Catalysed by acetyl-CoA acyltransferase: PQ477_02570.
- 3-[(3aS,4S,5R,7aS)-5-Hydroxy-7a-methyl-1-oxooctahydro-1H-inden-4-yl]-3-oxopropanoyl-CoA <=> (3aS,4S,5R,7aS)-5-Hydroxy-7a-methyl-1-oxooctahydro-1H-indene-4-carboxyl-CoA + Acetyl-CoA. 3-[(3aS,4S,5R,7aS)-5-Hydroxy-7a-methyl-1-oxooctahydro-1H-inden-4-yl]-3-oxopropanoyl-CoA + CoA <=> (3aS,4S,5R,7aS)-5-Hydroxy-7a-methyl-1-oxooctahydro-1H-indene-4-carboxyl-CoA + Acetyl-CoA (R13479, EC 2.3.1.16). Catalysed by acetyl-CoA acyltransferase: PQ477_02570.
- 9-Carboxy-6-methyl-3,7-dioxononanoyl-CoA <=> 7-Carboxy-4-methyl-5-oxoheptanoyl-CoA. 9-Carboxy-6-methyl-3,7-dioxononanoyl-CoA + CoA <=> 7-Carboxy-4-methyl-5-oxoheptanoyl-CoA + Acetyl-CoA (R13483, EC 2.3.1.16). Catalysed by acetyl-CoA acyltransferase: PQ477_02570.

Other genes on the map:
- kduI (PQ477_05590): 5-dehydro-4-deoxy-D-glucuronate isomerase [K01815; EC 5.3.1.17]

Modules complete in this genome:
- Ectoine biosynthesis, aspartate => ectoine (M00033)
- Pentose phosphate pathway (Pentose phosphate cycle) (M00004)
- Pentose phosphate pathway, oxidative phase, glucose-6P => ribulose-5P (M00006)
- Pentose phosphate pathway, non-oxidative phase, fructose-6P => ribose-5P (M00007)
- Assimilatory sulfate reduction, sulfate => H2S (M00176)
- Phosphate acetyltransferase-acetate kinase pathway, acetyl-CoA => acetate (M00579)
- Methylcitrate cycle (M00982)
